One subsystem of filtered-Reactions.tbl (DriesClose/Validation-PaRMMoSaHN), a genome-scale metabolic model of an organism or community that the file does not name: 22 reactions and 9 genes.

1. L-Tryptophan:2-oxoglutarate aminotransferase, EC 2.6.1.1, 2.6.1.57, 2.6.1.27
   2-Oxoglutarate + L-Tryptophan <-> L-Glutamate + Indolepyruvate  (cytosol)
   Genes: MAHDIM_00625 or MAHDIM_01400 or MAHDIM_10410

2. L-Phenylalanine:2-oxoglutarate aminotransferase, EC 2.6.1.1, 2.6.1.57, 2.6.1.27
   2-Oxoglutarate + L-Phenylalanine <-> L-Glutamate + Phenylpyruvate  (cytosol)
   Genes: MAHDIM_00625 or MAHDIM_01400 or MAHDIM_10410

3. 5-Hydroxy-L-tryptophan:2-oxoglutarate aminotransferase, EC 2.6.1.1, 2.6.1.57, 2.6.1.27
   2-Oxoglutarate + 5-Hydroxy-L-tryptophan <-> L-Glutamate + 5-Hydroxyindolepyruvate  (cytosol)
   Genes: MAHDIM_00625 or MAHDIM_01400 or MAHDIM_10410

4. phenylpyruvate carboxy-lyase (phenylacetaldehyde-forming), EC 4.1.1.43
   H+ + Phenylpyruvate -> CO2 + alpha-Tolualdehyde  (cytosol)
   Genes: MAHDIM_00665

5. Phenylethylalcohol:NAD+ oxidoreductase, EC 1.1.1.1
   NAD + 2-phenylethanol <-> H+ + NADH + alpha-Tolualdehyde  (cytosol)
   Genes: MAHDIM_12250

6. 3-(indol-3-yl)pyruvate carboxy-lyase [(2-indol-3-yl)acetaldehyde-forming], EC 4.1.1.43
   H+ + Indolepyruvate -> CO2 + Indoleacetaldehyde  (cytosol)
   Genes: MAHDIM_00665

7. Ethanol:NAD+ oxidoreductase, EC 1.1.1.1
   NAD + Ethanol <-> H+ + NADH + Acetaldehyde  (cytosol)
   Genes: MAHDIM_12250

8. Glycerol:NAD+ oxidoreductase, EC 1.1.1.1
   NAD + Glycerol <-> H+ + NADH + D-Glyceraldehyde  (cytosol)
   Genes: MAHDIM_01965 or MAHDIM_02315 or MAHDIM_07010 or MAHDIM_10890 or MAHDIM_12250

9. Retinol:NAD+ oxidoreductase, EC 1.1.1.1
   NAD + Retinol <-> H+ + NADH + Retinal  (cytosol)
   Genes: MAHDIM_12250

10. Propane-1,3-diol:NAD+ 1-oxidoreductase, EC 1.1.1.1
   H+ + NADH + Propanal <-> NAD + Optal  (cytosol)
   Genes: MAHDIM_12250

11. 4-Hydroxyphenylethanol:NAD+ oxidoreductase, EC 1.1.1.1
   NAD + Tyrosol <-> H+ + NADH + 4-Hydroxyphenylacetaldehyde  (cytosol)
   Genes: MAHDIM_12250

12. rxn03282, EC 1.1.1.1
   NAD + 5beta-Cholestane-3alpha,7alpha,26-triol <-> H+ + NADH + 3alpha,7alpha-Dihydroxy-5beta-cholestan-26-al  (cytosol)
   Genes: MAHDIM_12250

13. 3,4-Dihydroxyphenylethyleneglycol:NAD+ oxidoreductase, EC 1.1.1.1
   NAD + 3,4-Dihydroxyphenylethyleneglycol <-> H+ + NADH + 3,4-Dihydroxymandelaldehyde  (cytosol)
   Genes: MAHDIM_12250

14. 3-Methylbutanol:NAD(P) oxidoreductase, EC 1.1.1.1
   NAD + Isoamyl alcohol <-> H+ + NADH + 3-Methylbutanal  (cytosol)
   Genes: MAHDIM_12250

15. 1-hydroxymethylnaphthalene:NAD+ oxidoreductase, EC 1.1.1.1
   NAD + 1-Naphthalenemethanol <-> H+ + NADH + 1-Naphthaldehyde  (cytosol)
   Genes: MAHDIM_12250

16. (2-naphthyl)methanol:NAD+ oxidoreductase, EC 1.1.1.1
   NAD + (2-Naphthyl)methanol <-> H+ + NADH + 2-Naphthaldehyde  (cytosol)
   Genes: MAHDIM_12250

17. Trichloroethanol:NAD+ oxidoreductase, EC 1.1.1.1
   H+ + NADH + Chloral hydrate -> H2O + NAD + Trichloroethanol  (cytosol)
   Genes: MAHDIM_12250

18. alcophosphamide:NAD+ oxidoreductase, EC 1.1.1.1
   H+ + NADH + Aldophosphamide <-> NAD + Alcophosphamide  (cytosol)
   Genes: MAHDIM_12250

19. 2-phenyl-1,3-propanediol monocarbamate:NAD+ oxidoreductase, EC 1.1.1.1
   NAD + 2-Phenyl-1,3-propanediol monocarbamate <-> H+ + NADH + 3-Carbamoyl-2-phenylpropionaldehyde  (cytosol)
   Genes: MAHDIM_12250

20. 4-hydroxy-5-phenyltetrahydro-1,3-oxazin-2-one:NAD+ oxidoreductase, EC 1.1.1.1
   NAD + 4-Hydroxy-5-phenyltetrahydro-1,3-oxazin-2-one <-> H+ + NADH + 5-Phenyl-1,3-oxazinane-2,4-dione  (cytosol)
   Genes: MAHDIM_12250

21. trans-3-Chloro-2-propene-1-ol:NAD+ oxidoreductase, EC 1.1.1.1
   NAD + trans-3-Chloro-2-propene-1-ol <-> H+ + NADH + 3-Chloroallyl aldehyde  (cytosol)
   Genes: MAHDIM_12250

22. cis-3-Chloro-2-propene-1-ol:NAD+ oxidoreductase, EC 1.1.1.1
   NAD + cis-3-Chloro-2-propene-1-ol <-> H+ + NADH + cis-3-Chloroallyl aldehyde  (cytosol)
   Genes: MAHDIM_12250

Genes: MAHDIM_00625, MAHDIM_01400, MAHDIM_10410, MAHDIM_12250, MAHDIM_01965, MAHDIM_02315, MAHDIM_07010, MAHDIM_10890, MAHDIM_00665

Subsystem: L-phenylalanine degradation III